One subsystem of BO (cumbof/muODE), a genome-scale metabolic model of an organism or community that the file does not name: 5 reactions and 1 gene.

1. GTP 7,8-8,9-dihydrolase, EC 3.5.4.16
   H2O + GTP → 2 H+ + Formate + 7,8-Dihydroneopterin 3'-triphosphate  (cytosol)
   Genes: CP012938_1_3975

2. formamidopyrimidine nucleoside triphosphate amidohydrolase, EC 3.5.4.16
   H2O + Formamidopyrimidine nucleoside triphosphate ⇌ H+ + Formate + 2,5-Diaminopyrimidine nucleoside triphosphate  (cytosol)
   Genes: CP012938_1_3975

3. 2,5-Diaminopyrimidine nucleoside triphosphate mutase, EC 3.5.4.16
   2,5-Diaminopyrimidine nucleoside triphosphate ⇌ 2,5-Diamino-6-(5'-triphosphoryl-3',4'-trihydroxy-2'-oxopentyl)- amino-4-oxopyrimidine  (cytosol)
   Genes: CP012938_1_3975

4. 2-Amino-4-hydroxy-6-(erythro-1,2,3-trihydroxypropyl) dihydropteridine triphosphate hydrolase, EC 3.5.4.16
   2,5-Diamino-6-(5'-triphosphoryl-3',4'-trihydroxy-2'-oxopentyl)- amino-4-oxopyrimidine → H2O + 7,8-Dihydroneopterin 3'-triphosphate  (cytosol)
   Genes: CP012938_1_3975

5. GTP 8,9-hydrolase, EC 3.5.4.16
   H2O + GTP → H+ + Formamidopyrimidine nucleoside triphosphate  (cytosol)
   Genes: CP012938_1_3975

Subsystem: tetrahydromonapterin biosynthesis